AGORA2 Streptococcus agalactiae GB00922: Pentose phosphate pathway
Organism: Streptococcus agalactiae GB00922
18 reactions and 32 genes.

reaction | equation | compartment | EC | gene rule | PMID
5-dehydro-D-gluconate reductase | 5-Dehydro-D-gluconate + H+ + NADPH <=> D-gluconate + NADP+ | cytosol | 1.1.1.69 | WP_000139169.1 | -
Deoxyribokinase | ATP + 2-deoxy-D-ribose => 2-deoxy-D-ribose 5-phosphate(2-) + ADP + H+ | cytosol | 2.7.1.15 | WP_000065860.1 or SAG0359_RS120635 | -
2-Deoxy-D-ribose-5-phosphate acetaldehyde-lyase | 2-deoxy-D-ribose 5-phosphate(2-) <=> Acetaldehyde + Glyceraldehyde 3-phosphate | cytosol | 4.1.2.4 | SAG0359_RS120470 | -
2-dehydro-3-deoxy-D-gluconate-6-phosphate | 2-Dehydro-3-deoxy-D-gluconate 6-phosphate <=> Glyceraldehyde 3-phosphate + Pyruvate | cytosol | 4.1.2.14 | 1154950.3.1987_1.peg or 1154950.3.845_1.peg | -
Transaldolase | Glyceraldehyde 3-phosphate + Sedoheptulose 7-phosphate <=> D-Erythrose 4-phosphate + D-Fructose 6-phosphate | cytosol | 2.2.1.2 | 1154950.3.2031_41.peg | -
Sedoheptulose 1,7-bisphosphate D-glyceraldehyde-3-phosphate-lyase | Sedoheptulose 1,7-bisphosphate <=> Dihydroxyacetone phosphate + D-Erythrose 4-phosphate | cytosol | 4.1.2.13 | SAG0359_RS120595 | -
Transketolase | D-Erythrose 4-phosphate + D-xylulose 5-phosphate(2-) <=> D-Fructose 6-phosphate + Glyceraldehyde 3-phosphate | cytosol | 2.2.1.1 | 1154950.3.377_43.peg or 1154950.3.378_44.peg or 1154950.3.450_42.peg | -
Transketolase | alpha-D-Ribose 5-phosphate + D-xylulose 5-phosphate(2-) <=> Glyceraldehyde 3-phosphate + Sedoheptulose 7-phosphate | cytosol | 2.2.1.1 | 1154950.3.377_43.peg or 1154950.3.378_44.peg or 1154950.3.450_42.peg | -
ATPSedoheptulose 7-phosphate 1-phosphotransferase | ATP + Sedoheptulose 7-phosphate => ADP + H+ + Sedoheptulose 1,7-bisphosphate | cytosol | 2.7.1.11 | SAG0359_RS116250 or SAG0359_RS111710 | -
2-Deoxy-D-Ribose 1-Phosphate 1, 5-Phosphomutase Ec:5.4.2.7 | 2-Deoxy-D-ribose 1-phosphate <=> 2-deoxy-D-ribose 5-phosphate(2-) | cytosol | 5.4.2.7 | SAG0359_RS114845 or SAG0359_RS112475 or WP_000300549.1_A or SAG0359_RS120475 or WP_000077185.1_A or WP_000300549.1_B or SAG0359_RS121060 or WP_000077185.1_B | -
ATP:Sedoheptulose 1-Phosphotransferase | Sedoheptulose + ATP <=> Sedoheptulose 1-phosphate + ADP + H+ | cytosol | 2.7.1.3 | SAG0359_RS116205 | -
Phosphopentomutase | alpha-D-Ribose 1-phosphate <=> alpha-D-Ribose 5-phosphate | cytosol | 5.4.2.-, 5.4.2.2, 5.4.2.7 | WP_000077185.1_B or SAG0359_RS121060 or WP_000300549.1_B or WP_000077185.1_A or SAG0359_RS120475 or WP_000300549.1_A or SAG0359_RS114845 or SAG0359_RS112475 | -
Phosphoribosylpyrophosphate Synthetase | ATP + alpha-D-Ribose 5-phosphate <=> AMP + H+ + 5-Phospho-alpha-D-ribose 1-diphosphate | cytosol | 2.7.6.1 | SAG0359_RS118890 or SAG0359_RS115275 | -
Ribose-5-Phosphate Isomerase | alpha-D-Ribose 5-phosphate <=> D-ribulose 5-phosphate(2-) | cytosol | 5.3.1.6 | 1154950.3.78_39.peg | -
Ribulose 5-Phosphate 3-Epimerase | D-ribulose 5-phosphate(2-) <=> D-xylulose 5-phosphate(2-) | cytosol | 5.1.3.1 | (WP_000106179.1 or SAG0359_RS111465) or (SAG0359_RS120975 or WP_000139163.1) | -
D-Xylulose 5-phosphate D-glyceraldehyde-3-phosphate-lyase | phosphate + D-xylulose 5-phosphate(2-) => Acetyl phosphate + Glyceraldehyde 3-phosphate + H2O | cytosol | 4.1.2.22 | SAG0359_RS111575 or WP_001288409.1 | -
Ribokinase | ATP + D-ribose => ADP + H+ + alpha-D-Ribose 5-phosphate | cytosol | 2.7.1.15 | WP_000065860.1 or SAG0359_RS120635 | -
Xylulokinase | ATP + D-xylulose => ADP + H+ + D-xylulose 5-phosphate(2-) | cytosol | 2.7.1.17 | SAG0359_RS111595 | -

Genes: WP_000139169.1, WP_000065860.1, SAG0359_RS120635, SAG0359_RS120470, 1154950.3.1987_1.peg, 1154950.3.845_1.peg, SAG0359_RS120595, SAG0359_RS116205, SAG0359_RS116250, SAG0359_RS111710, WP_000077185.1_B, SAG0359_RS121060, WP_000300549.1_B, WP_000077185.1_A, SAG0359_RS120475, WP_000300549.1_A, SAG0359_RS114845, SAG0359_RS112475, SAG0359_RS118890, SAG0359_RS115275, WP_000106179.1, SAG0359_RS111465, SAG0359_RS120975, WP_000139163.1, 1154950.3.78_39.peg, 1154950.3.2031_41.peg, 1154950.3.377_43.peg, 1154950.3.378_44.peg, 1154950.3.450_42.peg, SAG0359_RS111575, WP_001288409.1, SAG0359_RS111595